De Novo Triacylglycerol Biosynthesis TG(22:0/18:1(9Z)/22:1(13Z)) (PW135765)

Organism: Mus musculus
Category: Metabolic
Propagated by homology from PW020581

Description
A triglyceride (TG, triacylglycerol, TAG, or triacylglyceride) is an ester derived from glycerol and three fatty acids. Triglycerides are the main constituents of body fat in humans and other animals, as well as vegetable fat. They are also present in the blood to enable the bidirectional transference of adipose fat and blood glucose from the liver, and are a major component of human skin oils. (Wikipedia) De novo biosynthesis of triglycerides is also known as the phosphatidic acid pathway, and it is mainly associated with the liver and adipose tissue. All membrane-localized enzymes are coloured dark green in the image. First, dihydroxyacetone phosphate (or glycerone phosphate) from glycolysis is used by the cytosolic enzyme glycerol-3-phosphate dehydrogenase [NAD(+)] to synthesize sn-glycerol 3-phosphate. Second, the mitochondrial outer membrane enzyme glycerol-3-phosphate acyltransferase esterifies an acyl-group to the sn-1 position of sn-glycerol 3-phosphate to form 1-acyl-sn-glycerol 3-phosphate (lysophosphatidic acid or LPA). The next three steps are localized to the endoplasmic reticulum membrane. The enzyme 1-acyl-sn-glycerol-3-phosphate acyltransferase converts LPA into phosphatidic acid (1,2-diacyl-sn-glycerol 3-phosphate) by esterifying an acyl-group to the sn-2 position of the glycerol backbone. Next, magnesium-dependent phosphatidate phosphatase catalyzes the conversion of phosphatidic acid into diacylglycerol. Last, the enzyme diacylglycerol O-acyltransferase synthesizes triacylglycerol from diacylglycerol and a fatty acyl-CoA.

Proteins
Glycerol-3-phosphate dehydrogenase [NAD(+)], cytoplasmic (Gpd1, P13707)

Metabolites
Coenzyme A; DG(22:0/18:1(9Z)/0:0); Dihydroxyacetone phosphate; Docosanoyl-CoA; Erucoyl-CoA; Glycerol 3-phosphate; Hydrogen Ion; LysoPA(22:0/0:0); NAD; NADH; Oleoyl-CoA; PA(22:0/18:1(9Z)); Phosphate; TG(22:0/18:1(9Z)/22:1(13Z)); Water

Reactions among these elements
1. Dihydroxyacetone phosphate + NADH => Glycerol 3-phosphate + NAD; catalyst: Glycerol-3-phosphate dehydrogenase [NAD(+)], cytoplasmic (Gpd1)
2. Docosanoyl-CoA + Glycerol 3-phosphate => Coenzyme A + LysoPA(22:0/0:0); catalyst: Glycerol-3-phosphate acyltransferase (Gpam)
3. LysoPA(22:0/0:0) + Oleoyl-CoA => Coenzyme A + PA(22:0/18:1(9Z)); catalyst: 1-Acyl-sn-glycerol-3-phosphate acyltransferase
4. PA(22:0/18:1(9Z)) + Water => DG(22:0/18:1(9Z)/0:0) + Phosphate; catalyst: Phosphatidate phosphatase
5. DG(22:0/18:1(9Z)/0:0) + Erucoyl-CoA => TG(22:0/18:1(9Z)/22:1(13Z)) + Coenzyme A; catalyst: Diacylglycerol O-acyltransferase